AGORA2 Staphylococcus aureus subsp aureus VRS8: Unassigned
Organism: Staphylococcus aureus subsp aureus VRS8
5 reactions and 4 genes.

1. Propanoate:CoA ligase (AMP-forming) irreversible (r0318i)
   ATP + H+ + Propionate → Propinol adenylate + Diphosphate  (cytosol)
   Genes: MQO_RS13420

2. Propinol Adenylate:Coa Ligase (AMP-Forming) Ec:6.2.1.17 Ec:6.2.1.1 (r0220)
   Propinol adenylate + CoA ⇌ AMP + H+ + Propanoyl-CoA  (cytosol)
   Genes: MQO_RS13420
   MetaNetX MNXR5630

3. ATP:(R)-Glycerate 3-Phosphotransferase Ec:2.7.1.31 (r0339)
   ATP + D-glycerate → 3-Phospho-D-glycerate + ADP + H+  (cytosol)
   Genes: MQO_RS09015 or MQO_RS16630
   MetaNetX MNXR2756

4. Isocitrate:NADP+ Oxidoreductase (Decarboxylating) Ec:1.1.1.42 (r0422)
   Isocitrate + NADP+ ⇌ oxalatosuccinate(3-) + H+ + NADPH  (cytosol)
   Genes: MQO_RS13230
   KEGG R01899; MetaNetX MNXR105340

5. Oxalosuccinate:NADP+ Oxidoreductase (Decarboxylating) Ec:1.1.1.42 (r0082)
   oxalatosuccinate(3-) + H+ → 2-Oxoglutarate + CO2  (cytosol)
   Genes: MQO_RS13230
   KEGG R00268; MetaNetX MNXR105305